Cardiolipin Biosynthesis CL(i-16:0/i-17:0/i-17:0/22:0) (PW478374)

Organism: Homo sapiens
Category: Metabolic

Summary
Cardiolipin (CL) is an important component of the inner mitochondrial membrane where it constitutes about 20% of the total lipid composition. It is essential for the optimal function of numerous enzymes that are involved in mitochondrial energy metabolism (Wikipedia). Cardiolipin biosynthesis occurs mainly in the mitochondria, but there also exists an alternative synthesis route for CDP-diacylglycerol that takes place in the endoplasmic reticulum. This second route may supplement this pathway. All membrane-localized enzymes are coloured dark green in the image. First, dihydroxyacetone phosphate (or glycerone phosphate) from glycolysis is used by the cytosolic enzyme glycerol-3-phosphate dehydrogenase [NAD(+)] to synthesize sn-glycerol 3-phosphate. Second, the mitochondrial outer membrane enzyme glycerol-3-phosphate acyltransferase esterifies an acyl-group to the sn-1 position of sn-glycerol 3-phosphate to form 1-acyl-sn-glycerol 3-phosphate (lysophosphatidic acid or LPA). Third, the enzyme 1-acyl-sn-glycerol-3-phosphate acyltransferase converts LPA into phosphatidic acid (PA or 1,2-diacyl-sn-glycerol 3-phosphate) by esterifying an acyl-group to the sn-2 position of the glycerol backbone. PA is then transferred to the inner mitochondrial membrane to continue cardiolipin synthesis. Fourth, magnesium-dependent phosphatidate cytidylyltransferase catalyzes the conversion of PA into CDP-diacylglycerol. Fifth, CDP-diacylglycerol--glycerol-3-phosphate 3-phosphatidyltransferase synthesizes phosphatidylglycerophosphate (PGP). Sixth, phosphatidylglycerophosphatase and protein-tyrosine phosphatase dephosphorylates PGP to form phosphatidylglycerol (PG). Last, cardiolipin synthase catalyzes the synthesis of cardiolipin by transferring a phosphatidyl group from a second CDP-diacylglycerol to PG. It requires a divalent metal cation cofactor.

Reactions among these elements
1. Dihydroxyacetone phosphate + NADH => Glycerol 3-phosphate + NAD; enzyme: Glycerol-3-phosphate dehydrogenase [NAD(+)], cytoplasmic (GPD1)

Proteins
Glycerol-3-phosphate dehydrogenase [NAD(+)], cytoplasmic (GPD1, P21695); 1-Acyl-sn-glycerol-3-phosphate acyltransferase epsilon (AGPAT5, Q9NUQ2); Phosphatidate cytidylyltransferase 2 (CDS2, O95674); CDP-diacylglycerol--glycerol-3-phosphate 3-phosphatidyltransferase, mitochondrial (PGS1, Q32NB8); Phosphatidylglycerophosphatase and protein-tyrosine phosphatase 1 (PTPMT1, Q8WUK0); Cardiolipin synthase (CRLS1, Q9UJA2); Glycerol-3-phosphate acyltransferase

Genes in the diagram
GPAM

Metabolites
CDP-DG(i-16:0/i-17:0); Coenzyme A; Cytidine monophosphate; Cytidine triphosphate; Dihydroxyacetone phosphate; Glycerol 3-phosphate; Hydrogen Ion; Isoheptadecanoyl-CoA; Isohexadecanoyl-CoA; NAD; NADH; PG(16:0/16:0); Phosphate; Pyrophosphate; Water

References
PMID 16678169, PMID 21173190, PMID 22409430, PMID 16460752